One subsystem of EMBL GEMs Bacillus mycoides ATCC 6462, a genome-scale metabolic model of Bacillus mycoides ATCC 6462: 13 reactions and 8 genes.
The model file names no subsystems; reactions are grouped by the subsystem or pathway that their identifiers have in BiGG, VMH, KEGG or MetaCyc, so a group may be only a fragment of its pathway.

reaction | equation | compartment | EC | gene rule | PMID
3  nucleotidase  3  AMP | H2O + 3'-AMP -> Adenosine + Phosphate | cytosol | 3.1.3.6 | WP_003191305.1 | -
3  nucleotidase  3  UMP | H2O + 3'-UMP -> Phosphate + Uridine | cytosol | 3.1.3.6 | WP_003191305.1 | -
3  nucleotidase  3  cMP | H2O + 3'-cmp -> Cytidine + Phosphate | cytosol | 3.1.3.6 | WP_003191305.1 | -
3  nucleotidase  guanosine 3  phosphate | H2O + 3'-GMP -> Guanosine + Phosphate | cytosol | 3.1.3.6 | WP_003191305.1 | -
Deoxycytidine kinase | ATP + Deoxycytidine -> ADP + DCMP + H+ | cytosol | 2.7.1.145, 2.7.1.213, 2.7.1.74 | EXW63_RS13960 [WP_002009620_1] | -
Deoxyinosine kinase | ATP + Deoxyinosine -> ADP + DIMP | cytosol | - | WP_002170085.1 | -
NAD kinase  GTP | GTP + Nicotinamide adenine dinucleotide -> GDP + H+ + Nicotinamide adenine dinucleotide phosphate | cytosol | 2.7.1.23 | EXW63_RS08085 [WP_002011365_1] | -
NAD kinase  dATP | DATP + Nicotinamide adenine dinucleotide -> DADP + H+ + Nicotinamide adenine dinucleotide phosphate | cytosol | 2.7.1.23 | EXW63_RS08085 [WP_002011365_1] | -
NAD kinase  dGTP | DGTP + Nicotinamide adenine dinucleotide -> DGDP + H+ + Nicotinamide adenine dinucleotide phosphate | cytosol | 2.7.1.23 | EXW63_RS08085 [WP_002011365_1] | -
NAD kinase  dCTP | DCTP + Nicotinamide adenine dinucleotide -> DCDP + H+ + Nicotinamide adenine dinucleotide phosphate | cytosol | 2.7.1.23 | EXW63_RS08085 [WP_002011365_1] | -
NAD kinase  dTTP | DTTP + Nicotinamide adenine dinucleotide -> DTDP + H+ + Nicotinamide adenine dinucleotide phosphate | cytosol | 2.7.1.23 | EXW63_RS08085 [WP_002011365_1] | -
Phosphoribosylformylglycinamidine synthase | ATP + N2-Formyl-N1-(5-phospho-D-ribosyl)glycinamide + L-Glutamine + H2O -> ADP + 2-(Formamido)-N1-(5-phospho-D-ribosyl)acetamidine + L-Glutamate + 2 H+ + Phosphate | cytosol | 6.3.5.3 | purS [WP_000278823_1] and WP_000666771.1 and WP_002124868.1 | -
Phosphoribosylaminoimidazole synthetase | ATP + 2-(Formamido)-N1-(5-phospho-D-ribosyl)acetamidine -> ADP + 5-amino-1-(5-phospho-D-ribosyl)imidazole + H+ + Phosphate | cytosol | 6.3.3.1 | WP_002010019.1 | -

Genes: WP_003191305.1, EXW63_RS13960, WP_002170085.1, EXW63_RS08085, WP_002010019.1, purS, WP_000666771.1, WP_002124868.1

Subsystem: Nucleotides and nucleic acids